One subsystem of Delftia acidovorans SPH-1 (cgj-tang/MAMBO_MCMC_run), a genome-scale metabolic model of Delftia acidovorans: 20 reactions and 20 genes.
The model file names no subsystems; reactions are grouped by the subsystem or pathway that their identifiers have in BiGG, VMH, KEGG or MetaCyc, so a group may be only a fragment of its pathway.

1. alkaline phosphatase (Dihydroneopterin), EC 3.1.3.1
   7,8-dihydroneopterin 3'-triphosphate(4-) + 3 Water → Dihydroneopterin + 2 proton + 3 hydrogenphosphate  (cytosol)
   Genes: g.1274.peg.5634 or g.1274.peg.5043 or g.1274.peg.4669

2. dihydroneopterin aldolase, EC 4.1.2.25
   Dihydroneopterin → 6-hydroxymethyl dihydropterin + glycolaldehyde  (cytosol)
   Genes: 398578.3.peg.1246

3. Meso-diaminopimelate D-dehydrogenase, EC 1.4.1.16
   meso-2,6-Diaminoheptanedioate + Water + Nicotinamide adenine dinucleotide phosphate ⇌ proton + L-2-Amino-6-oxopimelate + Nicotinamide adenine dinucleotide phosphate - reduced + Ammonium  (cytosol)
   Genes: g.1274.peg.1713

4. dihydrofolate reductase, EC 1.5.1.3
   7,8-Dihydrofolate + Nicotinamide adenine dinucleotide phosphate ⇌ Folate + Nicotinamide adenine dinucleotide phosphate - reduced  (cytosol)
   Genes: g.1274.peg.277 or g.1274.peg.2142 or g.1274.peg.2391 or g.1274.peg.4054

5. aminomethyltransferase
   5-formyltetrahydrofolate(2-) + proton ⇌ Water + 5,10-Methenyltetrahydrofolate  (cytosol)
   Genes: g.1274.peg.4201

6. methenyltetrahydrofolate cyclohydrolase, EC 3.5.4.9
   Water + 5,10-Methenyltetrahydrofolate ⇌ 10-Formyltetrahydrofolate + proton  (cytosol)
   Genes: g.1274.peg.3825 and g.1274.peg.3825

7. folylpolyglutamate synthetase (10fthf), EC 6.3.2.17
   10-Formyltetrahydrofolate + ATP + 4 L-glutamate(1-) → 10-formyltetrahydrofolate-[Glu](5) + ADP + 3 Water + proton + hydrogenphosphate  (cytosol)
   Genes: g.1274.peg.4088 and g.1274.peg.4088

8. formyltetrahydrofolate deformylase, EC 3.5.1.10
   10-Formyltetrahydrofolate + Water → Formate + proton + 5,6,7,8-Tetrahydrofolate  (cytosol)
   Genes: g.1274.peg.679

9. Formate-tetrahydrofolate ligase, EC 6.3.2.17
   ATP + Formate + 5,6,7,8-Tetrahydrofolate → 10-Formyltetrahydrofolate + ADP + hydrogenphosphate  (cytosol)

10. folylpolyglutamate synthetase, EC 6.3.2.17
   ATP + 4 L-glutamate(1-) + 5,6,7,8-Tetrahydrofolate → pentaglutamyl folate (THF) + ADP + 3 Water + proton + hydrogenphosphate  (cytosol)
   Genes: 398578.3.peg.4754

11. TetrahydrofolateL-glutamate gamma-ligase (ADP-forming), EC 6.3.2.17
   ATP + L-glutamate(1-) + 5,6,7,8-Tetrahydrofolate → ADP + proton + hydrogenphosphate + Tetrahydrofolyl-[Glu](2)  (cytosol)
   Genes: g.1274.peg.4088 and g.1274.peg.4088

12. Glutamate formiminotransferase (EC 2.1.2.5) @ Glutamate formyltransferase
   5-Formiminotetrahydrofolate + L-glutamate(1-) ⇌ N-Formimidoyl-L-glutamate + proton + 5,6,7,8-Tetrahydrofolate  (cytosol)
   Genes: g.1274.peg.5145

13. Glycine Cleavage System, EC 2.1.2.10
   Glycine + Nicotinamide adenine dinucleotide + 5,6,7,8-Tetrahydrofolate → carbon dioxide + 5,10-Methylenetetrahydrofolate + Nicotinamide adenine dinucleotide - reduced + Ammonium  (cytosol)
   Genes: g.1274.peg.4201

14. methylenetetrahydrofolate reductase NADPH2, EC 1.5.1.20
   5-Methyltetrahydrofolate + Nicotinamide adenine dinucleotide phosphate ⇌ 2 proton + 5,10-Methylenetetrahydrofolate + Nicotinamide adenine dinucleotide phosphate - reduced  (cytosol)
   Genes: g.1274.peg.5598 or g.1274.peg.1582

15. methylenetetrahydrofolate dehydrogenase (NADP), EC 1.5.1.5
   5,10-Methylenetetrahydrofolate + Nicotinamide adenine dinucleotide phosphate ⇌ 5,10-Methenyltetrahydrofolate + Nicotinamide adenine dinucleotide phosphate - reduced  (cytosol)
   Genes: g.1274.peg.3825 and g.1274.peg.3825

16. methylenetetrahydrofolate dehydrogenase (NAD), EC 1.5.1.5
   5,10-Methylenetetrahydrofolate + Nicotinamide adenine dinucleotide ⇌ 5,10-Methenyltetrahydrofolate + Nicotinamide adenine dinucleotide - reduced  (cytosol)

17. 5-methyltetrahydrofolate:NAD+ oxidoreductase One carbon pool by folate / Methane metabolism EC:1.5.1.20
   5-Methyltetrahydrofolate + Nicotinamide adenine dinucleotide ⇌ 2 proton + 5,10-Methylenetetrahydrofolate + Nicotinamide adenine dinucleotide - reduced  (cytosol)
   Genes: g.1274.peg.1582 or g.1274.peg.5598

18. 5-formethyltetrahydrofolate cyclo-ligase, EC 6.3.3.2
   5-formyltetrahydrofolate(2-) + ATP → ADP + 5,10-Methenyltetrahydrofolate + hydrogenphosphate  (cytosol)
   Genes: g.1274.peg.52

19. 2-amino-4-hydroxy-6-hydroxymethyldihydropteridine diphosphokinase, EC 2.7.6.3
   2-Amino-4-hydroxy-6-hydroxymethyl-7,8-dihydropteridine + ATP → 2-Amino-4-hydroxy-6-hydroxymethyl-7,8-dihydropteridine diphosphate + AMP + proton  (cytosol)
   Genes: g.1274.peg.1598

20. dihydropteroate synthase, EC 2.5.1.15
   2-Amino-4-hydroxy-6-hydroxymethyl-7,8-dihydropteridine diphosphate + 4-Aminobenzoate → Dihydropteroate + Diphosphate  (cytosol)
   Genes: g.1274.peg.4807

Subsystem: Folate Metabolism